# Starch and sucrose metabolism - Enterococcus faecalis OG1RF
KEGG pathway efi00500
Organism: Enterococcus faecalis OG1RF (Prokaryotes > Bacteria > Bacilli > Enterococcus)
The steps and any description are KEGG's general ones. This genome's genes are matched to them by orthology.
Class: Metabolism > Carbohydrate metabolism

## Reactions
* D-Glucose 1-phosphate => UDP-glucose. UTP + D-Glucose 1-phosphate <=> Diphosphate + UDP-glucose (R00289, EC 2.7.7.9). Catalysed by UTP--glucose-1-phosphate uridylyltransferase: cap4C (OG1RF_11457).
* D-Glucose 1-phosphate <=> D-Glucose 6-phosphate (R08639, EC 5.4.2.2). Catalysed by phosphoglucomutase: pgcA (OG1RF_11856).
* D-Glucose => D-Glucose 6-phosphate. ATP + D-Glucose <=> ADP + D-Glucose 6-phosphate (R00299, EC 2.7.1.2). Catalysed by glucokinase: glk (OG1RF_12147).
* beta-D-Glucose 1-phosphate <=> D-Glucose 6-phosphate (R11310, EC 5.4.2.6). Catalysed by beta-phosphoglucomutase: pgmB (OG1RF_10682), yvdM (OG1RF_12426).
* D-Glucose 6-phosphate <=> D-Fructose 6-phosphate (R00771, EC 5.3.1.9). Catalysed by glucose-6-phosphate isomerase: pgi (OG1RF_11204).
* alpha,alpha'-Trehalose 6-phosphate => D-Glucose + D-Glucose 6-phosphate. H2O + alpha,alpha'-Trehalose 6-phosphate <=> D-Glucose + D-Glucose 6-phosphate (R00837, EC 3.2.1.93). Catalysed by trehalose-6-phosphate hydrolase: treA (OG1RF_11597).
* alpha,alpha-Trehalose => alpha,alpha'-Trehalose 6-phosphate. alpha,alpha-Trehalose + Protein N(pi)-phospho-L-histidine <=> alpha,alpha'-Trehalose 6-phosphate + Protein histidine (R02780, EC 2.7.1.201). Catalysed by sugar PTS system EIIA component: OG1RF_11869; trehalose PTS system EIIBC or EIIBCA component: treB (OG1RF_11753).
* Cellobiose => D-Glucose. Cellobiose + H2O <=> 2 D-Glucose (R00306, EC 3.2.1.21). Catalysed by beta-glucosidase: bglX (OG1RF_11009).
* Cellobiose => 6-Phospho-beta-D-glucosyl-(1,4)-D-glucose. Protein N(pi)-phospho-L-histidine + Cellobiose <=> Protein histidine + 6-Phospho-beta-D-glucosyl-(1,4)-D-glucose (R11172, EC 2.7.1.205). Catalysed by cellobiose PTS system EIIA component: lacF (OG1RF_10751); cellobiose PTS system EIIB component: celA2 (OG1RF_10745), celA3 (OG1RF_10750), celA4 (OG1RF_10936), celA5 (OG1RF_11481), OG1RF_11780; cellobiose PTS system EIIC component: celB (OG1RF_10235), OG1RF_10565, OG1RF_10746, OG1RF_10752, celB2 (OG1RF_10937), OG1RF_11249, OG1RF_12533.
* 6-Phospho-beta-D-glucosyl-(1,4)-D-glucose => D-Glucose 6-phosphate + D-Glucose. 6-Phospho-beta-D-glucosyl-(1,4)-D-glucose + H2O <=> D-Glucose + D-Glucose 6-phosphate (R00839, EC 3.2.1.86). Catalysed by 6-phospho-beta-glucosidase: licH (OG1RF_11199); 6-phospho-beta-glucosidase: arb (OG1RF_10215), bglA (OG1RF_10216), celA (OG1RF_10234), bglA2 (OG1RF_10753), yckE (OG1RF_11014), yckE2 (OG1RF_11322), bglH (OG1RF_11975).
* Cellodextrin => Cellobiose + D-Glucose. Cellodextrin + (n-2) H2O <=> (n-2) D-Glucose + Cellobiose (R02887, EC 3.2.1.21). Catalysed by beta-glucosidase: bglX.
* Starch <=> Dextrin + Maltose (R02112, EC 3.2.1.133). Catalysed by cyclomaltodextrinase / maltogenic alpha-amylase / neopullulanase: nplT (OG1RF_11136).
* Maltose => D-Glucose. Maltose + H2O <=> 2 D-Glucose (R00028, EC 3.2.1.20). Catalysed by alpha-glucosidase: malL (OG1RF_11138), malL2 (OG1RF_11318).
* Maltose => D-Glucose + beta-D-Glucose 1-phosphate. Maltose + Orthophosphate <=> D-Glucose + beta-D-Glucose 1-phosphate (R01555, EC 2.4.1.8). Catalysed by maltose phosphorylase: map (OG1RF_10683).
* Maltose => Maltose 6'-phosphate. Protein N(pi)-phospho-L-histidine + Maltose <=> Protein histidine + Maltose 6'-phosphate (R04111, EC 2.7.1.208). Catalysed by sugar PTS system EIIA component: OG1RF_11869; maltose/glucose PTS system EIICB component: malX (OG1RF_10026); maltose PTS system EIICB or EIICBA component: exp5 (OG1RF_10684).
* Maltose 6'-phosphate => Maltose. Maltose 6'-phosphate + H2O <=> Maltose + Orthophosphate (R10486, EC 3.1.3.90). Catalysed by maltose 6'-phosphate phosphatase: rgfB (OG1RF_10685).
* Cyclomaltodextrin => Maltodextrin. Cyclomaltodextrin + H2O <=> Maltodextrin (R03122, EC 3.2.1.54). Catalysed by cyclomaltodextrinase / maltogenic alpha-amylase / neopullulanase: nplT.
* Maltodextrin => Maltose. Maltodextrin + H2O <=> Maltose (R11262, EC 3.2.1.133). Catalysed by cyclomaltodextrinase / maltogenic alpha-amylase / neopullulanase: nplT.
* Sucrose => D-Glucose + D-Fructose. Sucrose + H2O <=> D-Fructose + D-Glucose (R00801, EC 3.2.1.20, 3.2.1.26). Catalysed by alpha-glucosidase: malL, malL2; beta-fructofuranosidase: scrB (OG1RF_11319).
* D-Fructose => D-Fructose 6-phosphate. ATP + D-Fructose <=> ADP + D-Fructose 6-phosphate (R00760, EC 2.7.1.4). Catalysed by fructokinase: cscK (OG1RF_10951).
* Sucrose => Sucrose 6-phosphate. Sucrose + Protein N(pi)-phospho-L-histidine <=> Sucrose 6-phosphate + Protein histidine (R00811, EC 2.7.1.211). Catalysed by sucrose PTS system EIIBCA or EIIBC component: scrA (OG1RF_11317), sacX (OG1RF_11866).
* Sucrose 6-phosphate => D-Fructose + D-Glucose 6-phosphate. Sucrose 6-phosphate + H2O <=> D-Fructose + D-Glucose 6-phosphate (R03921, EC 3.2.1.26). Catalysed by beta-fructofuranosidase: scrB.
* beta-D-Glucoside => D-Glucose. beta-D-Glucoside + H2O <=> D-Glucose + ROH (R03527, EC 3.2.1.21). Catalysed by beta-glucosidase: bglX.
